Polyprenyl Metabolism in an organism or community that the file does not name
Subsystem of SRR9274620.asm1 (Gibbons-Lab/2021_microbiome_course_data), a genome-scale metabolic model of an organism or community that the file does not name. It holds 8 reactions and 3 genes.
The model file names no subsystems; reactions are grouped by the subsystem or pathway that their identifiers have in BiGG, VMH, KEGG or MetaCyc, so a group may be only a fragment of its pathway.

reaction | equation | compartment | EC | gene rule | PMID
HMEDS | 2-C-methyl-D-erythritol 2,4-cyclodiphosphate + 2 Reduced ferredoxin => 2 Oxidized ferredoxin + H2O + Hmbpp c | cytosol | - | k141_34_78 | -
HMEDR | 2 H+ + Hmbpp c + NADH => H2O + Isopentenyl diphosphate + NAD+ | cytosol | - | k141_34_193 | -
DCPDPS | Farnesyl diphosphate + 7 Isopentenyl diphosphate => (E,E,E,E,E,E,E,Z,Z) Decaprenyl diphosphate + 7 Diphosphate | cytosol | - | - | -
UDPDPS2 | (E,E,E,E,E,E,E,Z,Z) Decaprenyl diphosphate + Isopentenyl diphosphate + H+ => Diphosphate + Undecaprenyl diphosphate | cytosol | - | k141_34_81 | -
DPPS: Decaprenyl synthase | Farnesyl diphosphate + 7 Isopentenyl diphosphate => All trans Decaprenyl diphosphate + 7 Diphosphate | cytosol | 2.5.1.91 | k141_34_81 | -
UDPDPS: Undecaprenyl-diphosphate synthase | All trans Decaprenyl diphosphate + Isopentenyl diphosphate + H+ => Diphosphate + Undecaprenyl diphosphate | cytosol | - | k141_34_81 | -
IPDPUDCT | Geranylgeranyl diphosphate + 7 Isopentenyl diphosphate + H+ => 7 Diphosphate + Undecaprenyl diphosphate | cytosol | - | k141_34_81 | -
MECDPDH: 2C-methyl-D-erythritol 2,4 cyclodiphosphate dehydratase | 2-C-methyl-D-erythritol 2,4-cyclodiphosphate + H+ => 1-hydroxy-2-methyl-2-(E)-butenyl 4-diphosphate + H2O | cytosol | - | k141_34_78 | -